iCW773_uniprot (tibbdc/ecCGL1): Transport, periplasmatic
Organism: Corynebacterium glutamicum ATCC 13032
8 reactions and 2 genes.
The model file names no subsystems; reactions are grouped by the subsystem or pathway that their identifiers have in BiGG, VMH, KEGG or MetaCyc, so a group may be only a fragment of its pathway.

1. L-aspartate transport in via proton symport  reversible
   L-Aspartate [extracellular space] + H+ [extracellular space] -> L-Aspartate [cytosol] + H+ [cytosol]

2. cytidine transport in via proton symport, reversible
   Cytidine [extracellular space] + H+ [extracellular space] <-> Cytidine [cytosol] + H+ [cytosol]

3. L-gln reversible transport via proton symport
   L-Glutamine [extracellular space] + H+ [extracellular space] <-> L-Glutamine [cytosol] + H+ [cytosol]

4. L-met reversible transport via proton symport
   H+ [extracellular space] + L-Methionine [extracellular space] <-> H+ [cytosol] + L-Methionine [cytosol]

5. thymidine transport in via proton symport, reversible
   H+ [extracellular space] + Thymidine [extracellular space] <-> H+ [cytosol] + Thymidine [cytosol]

6. trehalose transport via ABC system
   ATP [cytosol] + H2O [cytosol] + Trehalose [extracellular space] -> ADP [cytosol] + H+ [cytosol] + Phosphate [cytosol] + Trehalose [cytosol]

7. uracil transport in via proton symport, reversible
   H+ [extracellular space] + Uracil [extracellular space] <-> H+ [cytosol] + Uracil [cytosol]
   Genes: cg0944 or cg2590

8. uridine transport in via proton symport, reversible
   H+ [extracellular space] + Uridine [extracellular space] <-> H+ [cytosol] + Uridine [cytosol]

Genes: cg0944, cg2590